AGORA2 Streptococcus agalactiae GB00247: Tetrahydrobiopterin metabolism
Organism: Streptococcus agalactiae GB00247
4 reactions and 4 genes.

- GTP + Water → 7,8-dihydroneopterin 3-triphosphate(4-) + Formate + proton in the cytosol. GTP Cyclohydrolase I (EC 3.5.4.16), encoded by 1154912.3.1241_1.peg.
- 4a-hydroxytetrahydrobiopterin → 6,7-dihydrobiopterin + Water in the cytosol. Tetrahydrobiopterin-4A-Carbinolamine Dehydratase, encoded by WP_000403403.1.
- 6,7-dihydrobiopterin + proton + Nicotinamide adenine dinucleotide - reduced → Nicotinamide adenine dinucleotide + 5,6,7,8-tetrahydrobiopterin in the cytosol. 6, 7-Dihydropteridine Reductase (EC 1.5.1.34), encoded by SAG0321_RS115860 or SAG0321_RS119915.
- 6,7-dihydrobiopterin + proton + Nicotinamide adenine dinucleotide phosphate - reduced → Nicotinamide adenine dinucleotide phosphate + 5,6,7,8-tetrahydrobiopterin in the cytosol. NADPH:6, 7-Dihydropteridine Oxidoreductase Ec:1.5.1.34, encoded by SAG0321_RS119915 or SAG0321_RS115860.

Genes: SAG0321_RS115860, SAG0321_RS119915, 1154912.3.1241_1.peg, WP_000403403.1